Tryptophan metabolism in Salmonella enterica subsp enterica serovar Enteritidis str 648905 5 18
Subsystem of AGORA2 Salmonella enterica subsp enterica serovar Enteritidis str 648905 5 18, a genome-scale metabolic model of Salmonella enterica subsp enterica serovar Enteritidis str 648905 5 18, version 2.01. It holds 16 reactions and 28 genes.

reaction | equation | compartment | EC | gene rule | PMID
5-Hydroxy-L-Tryptophan Decarboxy-Lyase | 5-hydroxy-L-tryptophan + H+ -> CO2 + Serotonin | cytosol | 4.1.1.28 | SEEE5518_RS32520 or WP_001005548.1 | -
5-Hydroxykynurenamine Decarboxy-Lyase | 5-hydroxykynurenine + H+ -> 5-Hydroxykynurenamine + CO2 | cytosol | 4.1.1.28 | WP_001005548.1 or SEEE5518_RS32520 | -
Acetyl Coenzyme A C-Acetyltransferase | 2 Acetyl-CoA <-> Acetoacetyl-CoA + CoA | cytosol | 2.3.1.9 | (WP_000438783.1 or SEEE5518_RS37310 or WP_001248128.1 or SEEE5518_RS27215) or (SEEE5518_RS37310 or WP_000665980.1 or SEEE5518_RS35615 or SEEE5518_RS27215) | -
anthranilate synthase | chorismate + L-glutamine -> anthranilate + L-glutamate + H+ + Pyruvate | cytosol | 4.1.3.27 | 984228.3.2231_1.peg or 984228.3.2232_2_5.peg | -
anthranilate phosphoribosyltransferase | anthranilate + 5-Phospho-alpha-D-ribose 1-diphosphate -> Diphosphate + N-(5-Phospho-D-ribosyl)anthranilate | cytosol | 2.4.2.18 | 984228.3.2232_2_5.peg | -
phosphoribosylanthranilate isomerase | N-(5-Phospho-D-ribosyl)anthranilate <-> 1-(2-Carboxyphenylamino)-1-deoxy-D-ribulose 5-phosphate | cytosol | 5.3.1.24 | 984228.3.2233_9_6.peg | -
indole-3-glycerol-phosphate synthase | 1-(2-Carboxyphenylamino)-1-deoxy-D-ribulose 5-phosphate + H+ -> C-(3-Indolyl)-glycerol 3-phosphate + CO2 + H2O | cytosol | 4.1.1.48 | 984228.3.2233_9_6.peg | -
tryptophan synthase (indoleglycerol phosphate) | C-(3-Indolyl)-glycerol 3-phosphate + L-serine -> Glyceraldehyde 3-phosphate + H2O + L-tryptophan | cytosol | 4.2.1.20 | 984228.3.2234_11.peg or 984228.3.2235_10.peg | -
(1S,2R)-1-C-(indol-3-yl)glycerol 3-phosphate | C-(3-Indolyl)-glycerol 3-phosphate <-> Glyceraldehyde 3-phosphate + Indole | cytosol | 4.2.1.20 | (SEEE5518_RS34485 and SEEE5518_RS34480) or SEEE5518_RS40800 | -
tryptophan synthase (indole) | Indole + L-serine -> H2O + L-tryptophan | cytosol | 4.2.1.122, 4.2.1.20 | (SEEE5518_RS34480 and SEEE5518_RS34485) or SEEE5518_RS40800 | -
L-Tryptophan Decarboxy-Lyase | H+ + L-tryptophan -> CO2 + Tryptamine | cytosol | 4.1.1.28 | SEEE5518_RS32520 or WP_001005548.1 | -
anthranilate synthase 2 | chorismate + Ammonium -> anthranilate + H2O + H+ + Pyruvate | cytosol | 4.1.3.27 | (SEEE5518_RS34465 and SEEE5518_RS34470) or (SEEE5518_RS40780 or WP_000052230.1) | -
5-(2-Formylethyl)-4,6-dihydroxypicolinate: NADP+ Oxidoreductase | 5-(beta-Formylethyl)-4,6-dihydroxypicolinate + H2O + NADP+ <-> 5-(beta-Carboxyethyl)-4,6-dihydroxypicolinate + 2 H+ + NADPH | cytosol | - | WP_001289141.1 or WP_000799940.1 or SEEE5518_RS44535 | -
5-(2-Formylethyl)-4,6-dihydroxypicolinate: NAD+ Oxidoreductase | 5-(beta-Formylethyl)-4,6-dihydroxypicolinate + H2O + NAD+ <-> 5-(beta-Carboxyethyl)-4,6-dihydroxypicolinate + 2 H+ + NADH | cytosol | - | SEEE5518_RS44535 or WP_001289141.1 or WP_000799940.1 | -
Catalase | 2 3-hydroxyanthranilate + 4 O2 -> Cinnavalininate + 2 Hydrogen peroxide + 4 H+ + 2 superoxide | cytosol | 1.11.1.6 | WP_000019109.1 or SEEE5518_RS32580 or SEEE5518_RS31520 or WP_000488349.1 | -
Picolinic Acid Decarboxylase | cis,cis-2-amino-3-(3-oxoprop-1-enyl)but-2-enedioate + H+ -> 2-aminomuconate 6-semialdehyde(1-) + CO2 | cytosol | 4.1.1.45 | WP_001265689.1 | -

Genes: SEEE5518_RS32520, WP_001005548.1, WP_000438783.1, SEEE5518_RS37310, WP_001248128.1, SEEE5518_RS27215, WP_000665980.1, SEEE5518_RS35615, 984228.3.2232_2_5.peg, 984228.3.2231_1.peg, SEEE5518_RS34465, SEEE5518_RS34470, SEEE5518_RS40780, WP_000052230.1, WP_001289141.1, WP_000799940.1, SEEE5518_RS44535, WP_000019109.1, SEEE5518_RS32580, SEEE5518_RS31520, WP_000488349.1, 984228.3.2233_9_6.peg, WP_001265689.1, 984228.3.2234_11.peg, 984228.3.2235_10.peg, SEEE5518_RS34480, SEEE5518_RS34485, SEEE5518_RS40800